Transport, periplasmatic in Pseudomonas aeruginosa PA21 ST175 (part 2 of 2)
Subsystem of AGORA2 Pseudomonas aeruginosa PA21 ST175, a genome-scale metabolic model of Pseudomonas aeruginosa PA21 ST175, version 2.01. It holds 367 reactions.
Reactions are grouped by the subsystem they have in other AGORA2 strains.

- Glycylphenylalanine [extracellular] <-> Glycylphenylalanine [periplasm]. Glycylphenylalanine diffusion extracellular to periplasm, no gene assigned.
- ATP [cytoplasm] + Glycylphenylalanine [periplasm] + Water [cytoplasm] -> ADP [cytoplasm] + Glycylphenylalanine [cytoplasm] + proton [cytoplasm] + hydrogenphosphate [cytoplasm]. Glycyl-L-phenylalanine transport via ABC system, periplasmatic, no gene assigned.
- Glycylproline [extracellular] <-> Glycylproline [periplasm]. Glycylproline diffusion extracellular to periplasm, no gene assigned.
- ATP [cytoplasm] + Glycylproline [periplasm] + Water [cytoplasm] -> ADP [cytoplasm] + Glycylproline [cytoplasm] + proton [cytoplasm] + hydrogenphosphate [cytoplasm]. Glycyl-L-proline transport via ABC system, periplasmatic, no gene assigned.
- Glycyl-L-tyrosine [extracellular] <-> Glycyl-L-tyrosine [periplasm]. Glycyl-L-tyrosine diffusion extracellular to periplasm, no gene assigned.
- ATP [cytoplasm] + Glycyl-L-tyrosine [periplasm] + Water [cytoplasm] -> ADP [cytoplasm] + Glycyl-L-tyrosine [cytoplasm] + proton [cytoplasm] + hydrogenphosphate [cytoplasm]. Glycyl-L-tyrosine transport via ABC system, periplasmatic, no gene assigned.
- Glycine [extracellular] <-> Glycine [periplasm]. Glycine diffusion extracellular to periplasm, no gene assigned.
- Glycine [periplasm] + proton [periplasm] <-> Glycine [cytoplasm] + proton [cytoplasm]. Glycine Reversible Transport via Proton Symport, periplasmatic, no gene assigned.
- Water [extracellular] <-> Water [periplasm]. Water diffusion extracellular to periplasm, no gene assigned.
- Water [periplasm] <-> Water [cytoplasm]. H2O Transport via Diffusion, periplasmatic, no gene assigned.
- Malonate [extracellular] <-> Malonate [periplasm]. Malonate diffusion extracellular to periplasm, no gene assigned.
- Malonate [periplasm] + Sodium [periplasm] <-> Malonate [cytoplasm] + Sodium [cytoplasm]. Transport of malonate [extraorganism-cytosol](secondary symport), periplasmatic, no gene assigned.
- Hexadecanoate (n-C16:0) [extracellular] <-> Hexadecanoate (n-C16:0) [periplasm]. Hexadecanoate (n-C16:0) diffusion extracellular to periplasm, no gene assigned.
- proton [periplasm] + Hexadecanoate (n-C16:0) [periplasm] -> proton [cytoplasm] + Hexadecanoate (n-C16:0) [cytoplasm]. Hexadecanoate transport via proton symport, periplasmatic, no gene assigned.
- hexanesulfonate [extracellular] <-> hexanesulfonate [periplasm]. hexanesulfonate diffusion extracellular to periplasm, no gene assigned.
- ATP [cytoplasm] + Water [cytoplasm] + hexanesulfonate [periplasm] -> ADP [cytoplasm] + proton [cytoplasm] + hexanesulfonate [cytoplasm] + hydrogenphosphate [cytoplasm]. hexanesulfonate transport via ABC system, periplasmatic, no gene assigned.
- ATP [cytoplasm] + Water [cytoplasm] + Hg2+ [cytoplasm] -> ADP [cytoplasm] + proton [cytoplasm] + Hg2+ [periplasm] + hydrogenphosphate [cytoplasm]. Mercury (Hg+2) ABC transporter, periplasmatic, no gene assigned.
- Hg2+ [extracellular] <-> Hg2+ [periplasm]. Hg2+ diffusion extracellular to periplasm, no gene assigned.
- L-histidine [extracellular] <-> L-histidine [periplasm]. L-histidine diffusion extracellular to periplasm, no gene assigned.
- L-histidine [cytoplasm] <-> L-histidine [periplasm]. Transport of L-Histidine by Y+ Transporter, periplasmatic, no gene assigned.
- ATP [cytoplasm] + Water [cytoplasm] + L-histidine [periplasm] -> ADP [cytoplasm] + proton [cytoplasm] + L-histidine [cytoplasm] + hydrogenphosphate [cytoplasm]. L-histidine transport via ABC system, periplasmatic (EC 3.6.3.21), no gene assigned.
- proton [periplasm] + L-histidine [periplasm] -> proton [cytoplasm] + L-histidine [cytoplasm]. L histidine transport in via proton symport, periplasmatic, no gene assigned.
- Hypoxanthine [extracellular] <-> Hypoxanthine [periplasm]. Hypoxanthine diffusion extracellular to periplasm, no gene assigned.
- Hypoxanthine [periplasm] <-> Hypoxanthine [cytoplasm]. Hypoxanthine Transport, periplasmatic, no gene assigned.
- proton [extracellular] <-> proton [periplasm]. proton diffusion extracellular to periplasm, no gene assigned.
- L-isoleucine [extracellular] <-> L-isoleucine [periplasm]. L-isoleucine diffusion extracellular to periplasm, no gene assigned.
- ATP [cytoplasm] + Water [cytoplasm] + L-isoleucine [periplasm] -> ADP [cytoplasm] + proton [cytoplasm] + L-isoleucine [cytoplasm] + hydrogenphosphate [cytoplasm]. L-isoleucine transport via ABC system, periplasmatic, no gene assigned.
- proton [periplasm] + L-isoleucine [periplasm] <-> proton [cytoplasm] + L-isoleucine [cytoplasm]. L-isoleucine reversible transport via proton symport, periplasmatic, no gene assigned.
- L-isoleucine [periplasm] + Sodium [periplasm] -> L-isoleucine [cytoplasm] + Sodium [cytoplasm]. Transport of L-Isoleucine  via Sodium Symport, periplasmatic, no gene assigned.
- Isethionic acid [extracellular] <-> Isethionic acid [periplasm]. Isethionic acid diffusion extracellular to periplasm, no gene assigned.
- ATP [cytoplasm] + Water [cytoplasm] + Isethionic acid [periplasm] -> ADP [cytoplasm] + proton [cytoplasm] + Isethionic acid [cytoplasm] + hydrogenphosphate [cytoplasm]. isethionate transport via ABC system, periplasmatic, no gene assigned.
- Isoniazid [extracellular] <-> Isoniazid [periplasm]. Isoniazid diffusion extracellular to periplasm, no gene assigned.
- Isoniazid [periplasm] <-> Isoniazid [cytoplasm]. Isoniazid permease, periplasmatic, no gene assigned.
- Isobutyrate, 2-Methylpropanoate [extracellular] <-> Isobutyrate, 2-Methylpropanoate [periplasm]. Isobutyrate, 2-Methylpropanoate diffusion extracellular to periplasm, no gene assigned.
- proton [periplasm] + Isobutyrate, 2-Methylpropanoate [periplasm] <-> proton [cytoplasm] + Isobutyrate, 2-Methylpropanoate [cytoplasm]. Isobutyrate transport via proton symport, periplasmatic, no gene assigned.
- Isovalerate, 3-Methylbutanoate [extracellular] <-> Isovalerate, 3-Methylbutanoate [periplasm]. Isovalerate, 3-Methylbutanoate diffusion extracellular to periplasm, no gene assigned.
- proton [periplasm] + Isovalerate, 3-Methylbutanoate [periplasm] <-> proton [cytoplasm] + Isovalerate, 3-Methylbutanoate [cytoplasm]. Isovalerate transport via proton symport, periplasmatic, no gene assigned.
- D-lactate [extracellular] <-> D-lactate [periplasm]. D-lactate diffusion extracellular to periplasm, no gene assigned.
- proton [periplasm] + D-lactate [periplasm] <-> proton [cytoplasm] + D-lactate [cytoplasm]. D-Lactate Transport via Proton Symport, periplasmatic, no gene assigned.
- L-lactate [extracellular] <-> L-lactate [periplasm]. L-lactate diffusion extracellular to periplasm, no gene assigned.
- proton [periplasm] + L-lactate [periplasm] <-> proton [cytoplasm] + L-lactate [cytoplasm]. L-Lactate Reversible Transport via Proton Symport, periplasmatic, no gene assigned.
- L-cysteate(1-) [extracellular] <-> L-cysteate(1-) [periplasm]. L-cysteate(1-) diffusion extracellular to periplasm, no gene assigned.
- L-cysteate(1-) [periplasm] + ATP [cytoplasm] + Water [cytoplasm] -> L-cysteate(1-) [cytoplasm] + ADP [cytoplasm] + proton [cytoplasm] + hydrogenphosphate [cytoplasm]. L-cysteate transport via ABC system, periplasmatic, no gene assigned.
- L-leucine [extracellular] <-> L-leucine [periplasm]. L-leucine diffusion extracellular to periplasm, no gene assigned.
- ATP [cytoplasm] + Water [cytoplasm] + L-leucine [periplasm] -> ADP [cytoplasm] + proton [cytoplasm] + L-leucine [cytoplasm] + hydrogenphosphate [cytoplasm]. L-leucine transport via ABC system, periplasmatic, no gene assigned.
- proton [periplasm] + L-leucine [periplasm] <-> proton [cytoplasm] + L-leucine [cytoplasm]. L-leucine reversible transport via proton symport, periplasmatic, no gene assigned.
- L-leucine [periplasm] + Sodium [periplasm] -> L-leucine [cytoplasm] + Sodium [cytoplasm]. Transport of L-Leucine via Sodium Symport, periplasmatic, no gene assigned.
- Glycodeoxycholic Acid [extracellular] <-> Glycodeoxycholic Acid [periplasm]. Glycodeoxycholic Acid diffusion extracellular to periplasm, no gene assigned.
- Maltose [extracellular] <-> Maltose [periplasm]. Maltose diffusion extracellular to periplasm, no gene assigned.
- Maltose [periplasm] + Phosphoenolpyruvate [cytoplasm] -> Maltose 6-phosphate [cytoplasm] + Pyruvate [cytoplasm]. maltose transport via PEP:Pyr PTS, periplasmatic, no gene assigned.
- L-malate [extracellular] <-> L-malate [periplasm]. (S)-malate(2-) diffusion extracellular to periplasm, no gene assigned.
- 2 proton [periplasm] + L-malate [periplasm] -> 2 proton [cytoplasm] + L-malate [cytoplasm]. Malate transport via proton symport (2 H), periplasmatic, no gene assigned.
- proton [periplasm] + L-malate [periplasm] <-> proton [cytoplasm] + L-malate [cytoplasm]. L-malate reversible transport via proton symport, periplasmatic, no gene assigned.
- D-Mannose [extracellular] <-> D-Mannose [periplasm]. D-Mannose diffusion extracellular to periplasm, no gene assigned.
- D-Mannose [periplasm] + Phosphoenolpyruvate [cytoplasm] -> D-Mannose 6-phosphate [cytoplasm] + Pyruvate [cytoplasm]. D-mannose transport via PEP:Pyr PTS, periplasmatic, no gene assigned.
- methanol [extracellular] <-> methanol [periplasm]. methanol diffusion extracellular to periplasm, no gene assigned.
- methanol [periplasm] <-> methanol [cytoplasm]. Methanol Diffusion, periplasmatic, no gene assigned.
- L-methionyl-L-alanine [extracellular] <-> L-methionyl-L-alanine [periplasm]. L-methionyl-L-alanine diffusion extracellular to periplasm, no gene assigned.
- ATP [cytoplasm] + Water [cytoplasm] + L-methionyl-L-alanine [periplasm] -> ADP [cytoplasm] + proton [cytoplasm] + L-methionyl-L-alanine [cytoplasm] + hydrogenphosphate [cytoplasm]. L-methionyl-L-alanine transport via ABC system, periplasmatic, no gene assigned.
- L-methionine-R-sulfoxide [extracellular] <-> L-methionine-R-sulfoxide [periplasm]. L-methionine-R-sulfoxide diffusion extracellular to periplasm, no gene assigned.
- ATP [cytoplasm] + Water [cytoplasm] + L-methionine-R-sulfoxide [periplasm] -> ADP [cytoplasm] + proton [cytoplasm] + L-methionine-R-sulfoxide [cytoplasm] + hydrogenphosphate [cytoplasm]. L-methionine R-oxide transport via ABC system, periplasmatic, no gene assigned.
- L-Methionine Sulfoxide [extracellular] <-> L-Methionine Sulfoxide [periplasm]. L-Methionine Sulfoxide diffusion extracellular to periplasm, no gene assigned.
- ATP [cytoplasm] + Water [cytoplasm] + L-Methionine Sulfoxide [periplasm] -> ADP [cytoplasm] + proton [cytoplasm] + L-Methionine Sulfoxide [cytoplasm] + hydrogenphosphate [cytoplasm]. L-methionine S-oxide transport via ABC system, periplasmatic, no gene assigned.
- D-Methionine [extracellular] <-> D-Methionine [periplasm]. D-Methionine diffusion extracellular to periplasm, no gene assigned.
- ATP [cytoplasm] + Water [cytoplasm] + D-Methionine [periplasm] -> ADP [cytoplasm] + proton [cytoplasm] + D-Methionine [cytoplasm] + hydrogenphosphate [cytoplasm]. D-methionine transport via ABC system, periplasmatic, no gene assigned.
- L-methionine [extracellular] <-> L-methionine [periplasm]. L-methionine diffusion extracellular to periplasm, no gene assigned.
- ATP [cytoplasm] + Water [cytoplasm] + L-methionine [periplasm] -> ADP [cytoplasm] + proton [cytoplasm] + L-methionine [cytoplasm] + hydrogenphosphate [cytoplasm]. L-methionine transport via ABC system, periplasmatic, no gene assigned.
- magnesium [extracellular] <-> magnesium [periplasm]. magnesium diffusion extracellular to periplasm, no gene assigned.
- ATP [cytoplasm] + Water [cytoplasm] + magnesium [periplasm] -> ADP [cytoplasm] + proton [cytoplasm] + magnesium [cytoplasm] + hydrogenphosphate [cytoplasm]. magnesium transport via ABC system, periplasmatic, no gene assigned.
- magnesium [cytoplasm] <-> magnesium [periplasm]. magnesium transport in/out via permease (no H+), periplasmatic, no gene assigned.
- Menaquinone 8 [cytoplasm] <-> Menaquinone 8 [periplasm]. Menaquinone Secretion/ Uptake (Menaquinone 8), periplasmatic, no gene assigned.
- Menaquinone 8 [extracellular] <-> Menaquinone 8 [periplasm]. Menaquinone 8 diffusion extracellular to periplasm, no gene assigned.
- Mn2+ [extracellular] <-> Mn2+ [periplasm]. Mn2+ diffusion extracellular to periplasm, no gene assigned.
- proton [periplasm] + Mn2+ [periplasm] -> proton [cytoplasm] + Mn2+ [cytoplasm]. manganese transport in via proton symport, periplasmatic, no gene assigned.
- D-Mannitol [extracellular] <-> D-Mannitol [periplasm]. D-Mannitol diffusion extracellular to periplasm, no gene assigned.
- D-Mannitol [periplasm] + Phosphoenolpyruvate [cytoplasm] -> D-Mannitol 1-phosphate [cytoplasm] + Pyruvate [cytoplasm]. mannitol transport via PEP:Pyr PTS, periplasmatic, no gene assigned.
- 3-(n-Morpholino)Propanesulfonic Acid [extracellular] <-> 3-(n-Morpholino)Propanesulfonic Acid [periplasm]. 3-(n-Morpholino)Propanesulfonic Acid diffusion extracellular to periplasm, no gene assigned.
- ATP [cytoplasm] + Water [cytoplasm] + 3-(n-Morpholino)Propanesulfonic Acid [periplasm] -> ADP [cytoplasm] + proton [cytoplasm] + 3-(n-Morpholino)Propanesulfonic Acid [cytoplasm] + hydrogenphosphate [cytoplasm]. MOPS transport via ABC system, periplasmatic, no gene assigned.
- methanesulfonate [extracellular] <-> methanesulfonate [periplasm]. methanesulfonate diffusion extracellular to periplasm, no gene assigned.
- ATP [cytoplasm] + Water [cytoplasm] + methanesulfonate [periplasm] -> ADP [cytoplasm] + proton [cytoplasm] + methanesulfonate [cytoplasm] + hydrogenphosphate [cytoplasm]. methanesulfonate transport via ABC system (periplasm), periplasmatic, no gene assigned.
- Nitrous oxide [extracellular] <-> Nitrous oxide [periplasm]. Nitrous oxide diffusion extracellular to periplasm, no gene assigned.
- Nitrogen [extracellular] <-> Nitrogen [periplasm]. Nitrogen diffusion extracellular to periplasm, no gene assigned.
- Sodium [extracellular] <-> Sodium [periplasm]. Sodium diffusion extracellular to periplasm, no gene assigned.
- Nicotinate [extracellular] <-> Nicotinate [periplasm]. Nicotinate diffusion extracellular to periplasm, no gene assigned.
- Nicotinate [periplasm] -> Nicotinate [cytoplasm]. Uptake of Nicotinic Acid , periplasmatic, no gene assigned.
- proton [periplasm] + Sodium [cytoplasm] <-> proton [cytoplasm] + Sodium [periplasm]. Sodium Proton Antiporter (H:Na Is 1:1), periplasmatic, no gene assigned.
- Ammonium [periplasm] <-> Ammonium [cytoplasm]. Transport of Ammonium ion, periplasmatic, no gene assigned.
- Ammonium [extracellular] <-> Ammonium [periplasm]. Ammonium diffusion extracellular to periplasm, no gene assigned.
- NMN [extracellular] <-> NMN [periplasm]. NMN diffusion extracellular to periplasm, no gene assigned.
- NMN [periplasm] -> NMN [cytoplasm]. NMN permease, periplasmatic, no gene assigned.
- Nitrite [extracellular] <-> Nitrite [periplasm]. Nitrite diffusion extracellular to periplasm, no gene assigned.
- proton [periplasm] + Nitrite [periplasm] <-> proton [cytoplasm] + Nitrite [cytoplasm]. nitrite transport in via proton symport, reversible, periplasmatic, no gene assigned.
- Nitrite [cytoplasm] + Nitrate [periplasm] -> Nitrite [periplasm] + Nitrate [cytoplasm]. nitrate transport in via nitrite antiport, periplasmatic, no gene assigned.
- Nitrate [extracellular] <-> Nitrate [periplasm]. Nitrate diffusion extracellular to periplasm, no gene assigned.
- ATP [cytoplasm] + Water [cytoplasm] + Nitrate [periplasm] -> ADP [cytoplasm] + proton [cytoplasm] + Nitrate [cytoplasm] + hydrogenphosphate [cytoplasm]. nitrate transport via ABC system, periplasmatic (EC 3.6.3.26), no gene assigned.
- proton [periplasm] + Nitrate [periplasm] -> proton [cytoplasm] + Nitrate [cytoplasm]. nitrate transport in via proton symport, periplasmatic, no gene assigned.
- Nitric oxide [extracellular] <-> Nitric oxide [periplasm]. Nitric oxide diffusion extracellular to periplasm, no gene assigned.
- O2 [periplasm] -> O2 [cytoplasm]. O2 transport in via diffusion, periplasmatic, no gene assigned.
- O2 [extracellular] <-> O2 [periplasm]. O2 diffusion extracellular to periplasm, no gene assigned.
- octadecanoate (n-C18:0) [extracellular] <-> octadecanoate (n-C18:0) [periplasm]. octadecanoate (n-C18:0) diffusion extracellular to periplasm, no gene assigned.
- proton [periplasm] + octadecanoate (n-C18:0) [periplasm] -> proton [cytoplasm] + octadecanoate (n-C18:0) [cytoplasm]. Octadecanoate transport via proton symport, periplasmatic, no gene assigned.
- oxalate(2-) [cytoplasm] -> oxalate(2-) [periplasm]. Oxalate secretion by diffusion, periplasmatic, no gene assigned.
- oxalate(2-) [extracellular] <-> oxalate(2-) [periplasm]. oxalate(2-) diffusion extracellular to periplasm, no gene assigned.
- Lead [extracellular] <-> Lead [periplasm]. Lead diffusion extracellular to periplasm, no gene assigned.
- ATP [cytoplasm] + Water [cytoplasm] + Lead [cytoplasm] -> ADP [cytoplasm] + proton [cytoplasm] + Lead [periplasm] + hydrogenphosphate [cytoplasm]. Lead (Pb+2) ABC transporter, periplasmatic, no gene assigned.
- Protoheme [extracellular] <-> Protoheme [periplasm]. Protoheme diffusion extracellular to periplasm, no gene assigned.
- ATP [cytoplasm] + Water [cytoplasm] + Protoheme [periplasm] -> ADP [cytoplasm] + proton [cytoplasm] + Protoheme [cytoplasm] + hydrogenphosphate [cytoplasm]. Heme transport via ABC system, periplasmatic, no gene assigned.
- L-phenylalanine [extracellular] <-> L-phenylalanine [periplasm]. L-phenylalanine diffusion extracellular to periplasm, no gene assigned.
- proton [periplasm] + L-phenylalanine [periplasm] -> proton [cytoplasm] + L-phenylalanine [cytoplasm]. L-phenylalanine transport via proton symport, periplasmatic, no gene assigned.
- L-phenylalanine [periplasm] <-> L-phenylalanine [cytoplasm]. Transport of L-Phenylalanine  via Diffusion, periplasmatic, no gene assigned.
- Pimelate [extracellular] <-> Pimelate [periplasm]. Pimelate diffusion extracellular to periplasm, no gene assigned.
- Pimelate [periplasm] <-> Pimelate [cytoplasm]. pimelate transport via diffusion, reversible, periplasmatic, no gene assigned.
- ATP [cytoplasm] + Water [cytoplasm] + hydrogenphosphate [periplasm] -> ADP [cytoplasm] + proton [cytoplasm] + 2 hydrogenphosphate [cytoplasm]. phosphate transport via ABC system, periplasmatic, no gene assigned.
- proton [periplasm] + hydrogenphosphate [periplasm] -> proton [cytoplasm] + hydrogenphosphate [cytoplasm]. PIt6b irreversible, periplasmatic, no gene assigned.
- 3 Sodium [periplasm] + hydrogenphosphate [periplasm] -> 3 Sodium [cytoplasm] + hydrogenphosphate [cytoplasm]. PIt7ir, periplasmatic, no gene assigned.
- hydrogenphosphate [extracellular] <-> hydrogenphosphate [periplasm]. hydrogenphosphate diffusion extracellular to periplasm, no gene assigned.
- (R)-Pantothenate [extracellular] <-> (R)-Pantothenate [periplasm]. (R)-Pantothenate diffusion extracellular to periplasm, no gene assigned.
- Sodium [periplasm] + (R)-Pantothenate [periplasm] -> Sodium [cytoplasm] + (R)-Pantothenate [cytoplasm]. Pantothenate sodium symporter, periplasmatic, no gene assigned.
- proton [cytoplasm] + Propionate [cytoplasm] <-> proton [periplasm] + Propionate [periplasm]. Propionate transport via proton symport reversible, periplasmatic, no gene assigned.
- Propionate [extracellular] <-> Propionate [periplasm]. propionate diffusion extracellular to periplasm, no gene assigned.
- proton [cytoplasm] + Diphosphate [cytoplasm] -> proton [periplasm] + Diphosphate [periplasm]. Diphosphate export via proton symport, periplasmatic, no gene assigned.
- Diphosphate [extracellular] <-> Diphosphate [periplasm]. Diphosphate diffusion extracellular to periplasm, no gene assigned.
- L-proline [extracellular] <-> L-proline [periplasm]. L-proline diffusion extracellular to periplasm, no gene assigned.
- L-proline [periplasm] <-> L-proline [cytoplasm]. Transport of Proline via Pat4, periplasmatic, no gene assigned.
- ATP [cytoplasm] + Water [cytoplasm] + L-proline [periplasm] -> ADP [cytoplasm] + proton [cytoplasm] + hydrogenphosphate [cytoplasm] + L-proline [cytoplasm]. L-proline transport via ABC system, periplasmatic, no gene assigned.
- proton [periplasm] + L-proline [periplasm] -> proton [cytoplasm] + L-proline [cytoplasm]. L proline transport in via proton symport, periplasmatic, no gene assigned.
- Sodium [periplasm] + L-proline [periplasm] -> Sodium [cytoplasm] + L-proline [cytoplasm]. Na+/Proline-L Symporter, periplasmatic, no gene assigned.
- Putrescine [extracellular] <-> Putrescine [periplasm]. Putrescine diffusion extracellular to periplasm, no gene assigned.
- ATP [cytoplasm] + Water [cytoplasm] + Putrescine [periplasm] -> ADP [cytoplasm] + proton [cytoplasm] + hydrogenphosphate [cytoplasm] + Putrescine [cytoplasm]. Putrescine-ABC transport, periplasmatic (EC 3.6.3.31), no gene assigned.
- proton [periplasm] + Putrescine [periplasm] <-> proton [cytoplasm] + Putrescine [cytoplasm]. putrescine transport in via proton symport, periplasmatic, no gene assigned.
- Pyruvate [extracellular] <-> Pyruvate [periplasm]. pyruvate diffusion extracellular to periplasm, no gene assigned.
- R406 [extracellular] <-> R406 [periplasm]. R406 diffusion extracellular to periplasm, no gene assigned.
- R788 (Fostamatinib) [extracellular] <-> R788 (Fostamatinib) [periplasm]. R788 (Fostamatinib) diffusion extracellular to periplasm, no gene assigned.
- D-ribose [extracellular] <-> D-ribose [periplasm]. D-ribose diffusion extracellular to periplasm, no gene assigned.
- ATP [cytoplasm] + Water [cytoplasm] + D-ribose [periplasm] -> ADP [cytoplasm] + proton [cytoplasm] + hydrogenphosphate [cytoplasm] + D-ribose [cytoplasm]. D-ribose transport via ABC system, periplasmatic (EC 3.6.3.17), no gene assigned.
- ATP [cytoplasm] + Water [cytoplasm] + D-ribose [cytoplasm] -> ADP [cytoplasm] + proton [cytoplasm] + hydrogenphosphate [cytoplasm] + D-ribose [periplasm]. D-ribose transport out via ABC system, periplasmatic, no gene assigned.
- Salicin [extracellular] <-> Salicin [periplasm]. Salicin diffusion extracellular to periplasm, no gene assigned.
- Phosphoenolpyruvate [cytoplasm] + Salicin [periplasm] -> Pyruvate [cytoplasm] + Salicin 6-phosphate [cytoplasm]. salicin transport via PEP:Pyr PTS, periplasmatic, no gene assigned.
- D-glucitol [extracellular] <-> D-glucitol [periplasm]. D-glucitol diffusion extracellular to periplasm, no gene assigned.
- Phosphoenolpyruvate [cytoplasm] + D-glucitol [periplasm] -> Pyruvate [cytoplasm] + D-Sorbitol 6-phosphate [cytoplasm]. D sorbitol transport via PEPPyr PTS, periplasmatic, no gene assigned.
- L-serine [extracellular] <-> L-serine [periplasm]. L-serine diffusion extracellular to periplasm, no gene assigned.
- proton [periplasm] + L-serine [periplasm] -> proton [cytoplasm] + L-serine [cytoplasm]. Major Facilitator (Mfs) Tcdb:2.A.18.8.1, periplasmatic, no gene assigned.
- sulfate [extracellular] <-> sulfate [periplasm]. sulfate diffusion extracellular to periplasm, no gene assigned.
- proton [periplasm] + sulfate [periplasm] <-> proton [cytoplasm] + sulfate [cytoplasm]. sulfate transport in via proton symport, periplasmatic, no gene assigned.
- ATP [cytoplasm] + Water [cytoplasm] + sulfate [periplasm] -> ADP [cytoplasm] + proton [cytoplasm] + hydrogenphosphate [cytoplasm] + sulfate [cytoplasm]. sulfate transport via ABC system, periplasmatic (EC 3.6.3.25), no gene assigned.
- Spermidine [extracellular] <-> Spermidine [periplasm]. Spermidine diffusion extracellular to periplasm, no gene assigned.
- ATP [cytoplasm] + Water [cytoplasm] + Spermidine [periplasm] -> ADP [cytoplasm] + proton [cytoplasm] + hydrogenphosphate [cytoplasm] + Spermidine [cytoplasm]. spermidine transport via ABC system, periplasmatic (EC 3.6.3.31), no gene assigned.
- Succinate [extracellular] <-> Succinate [periplasm]. Succinate diffusion extracellular to periplasm, no gene assigned.
- 2 proton [periplasm] + Succinate [periplasm] -> 2 proton [cytoplasm] + Succinate [cytoplasm]. succinate transport via proton symport (2 H), periplasmatic, no gene assigned.
- Succinate [cytoplasm] <-> Succinate [periplasm]. Succinate transport via diffusion, periplasmatic, no gene assigned.
- Sucrose [extracellular] <-> Sucrose [periplasm]. Sucrose diffusion extracellular to periplasm, no gene assigned.
- Phosphoenolpyruvate [cytoplasm] + Sucrose [periplasm] -> Pyruvate [cytoplasm] + Sucrose 6-phosphate [cytoplasm]. sucrose transport via PEP:Pyr PTS, periplasmatic, no gene assigned.
- sulfoacetate [extracellular] <-> sulfoacetate [periplasm]. sulfoacetate diffusion extracellular to periplasm, no gene assigned.
- ATP [cytoplasm] + Water [cytoplasm] + sulfoacetate [periplasm] -> ADP [cytoplasm] + proton [cytoplasm] + hydrogenphosphate [cytoplasm] + sulfoacetate [cytoplasm]. sulfoacetate transport via ABC system, periplasmatic, no gene assigned.
- Taurine [extracellular] <-> Taurine [periplasm]. Taurine diffusion extracellular to periplasm, no gene assigned.
- ATP [cytoplasm] + Water [cytoplasm] + Taurine [periplasm] -> ADP [cytoplasm] + proton [cytoplasm] + hydrogenphosphate [cytoplasm] + Taurine [cytoplasm]. taurine transport via ABC system, periplasmatic (EC 3.6.3.36), no gene assigned.
- taurocholate [extracellular] <-> taurocholate [periplasm]. Taurocholate diffusion extracellular to periplasm, no gene assigned.
- taurochenodeoxycholate [extracellular] <-> taurochenodeoxycholate [periplasm]. taurochenodeoxycholate diffusion extracellular to periplasm, no gene assigned.
- Taurodeoxycholic acid [extracellular] <-> Taurodeoxycholic acid [periplasm]. Taurodeoxycholic acid diffusion extracellular to periplasm, no gene assigned.
- Thiamin [extracellular] <-> Thiamin [periplasm]. Thiamin diffusion extracellular to periplasm, no gene assigned.
- ATP [cytoplasm] + Water [cytoplasm] + Thiamin [periplasm] -> ADP [cytoplasm] + proton [cytoplasm] + hydrogenphosphate [cytoplasm] + Thiamin [cytoplasm]. thiamine transport via ABC system, periplasmatic, no gene assigned.
- proton [periplasm] + Toluene [periplasm] <-> proton [cytoplasm] + Toluene [cytoplasm]. Toluene transport via proton symport, periplasmatic, no gene assigned.
- Trimethylamine N-oxide [extracellular] <-> Trimethylamine N-oxide [periplasm]. Trimethylamine N-oxide diffusion extracellular to periplasm, no gene assigned.
- trimethylamine [extracellular] <-> trimethylamine [periplasm]. trimethylamine diffusion extracellular to periplasm, no gene assigned.
- proton [periplasm] + trimethylamine [periplasm] <-> proton [cytoplasm] + trimethylamine [cytoplasm]. Trimethylamine transport via proton symport, reversible, periplasmatic, no gene assigned.
- Trehalose [extracellular] <-> Trehalose [periplasm]. Trehalose diffusion extracellular to periplasm, no gene assigned.
- Phosphoenolpyruvate [cytoplasm] + Trehalose [periplasm] -> Pyruvate [cytoplasm] + alpha,alpha-Trehalose 6-phosphate [cytoplasm]. trehalose transport via PEP:Pyr PTS, periplasmatic (EC 2.7.1.69), no gene assigned.
- L-tryptophan [extracellular] <-> L-tryptophan [periplasm]. L-tryptophan diffusion extracellular to periplasm, no gene assigned.
- proton [periplasm] + L-tryptophan [periplasm] <-> proton [cytoplasm] + L-tryptophan [cytoplasm]. L-tryptophan reversible transport via proton symport, periplasmatic, no gene assigned.
- thiosulfate(2-) [extracellular] <-> thiosulfate(2-) [periplasm]. thiosulfate(2-) diffusion extracellular to periplasm, no gene assigned.
- ATP [cytoplasm] + Water [cytoplasm] + thiosulfate(2-) [periplasm] -> ADP [cytoplasm] + proton [cytoplasm] + hydrogenphosphate [cytoplasm] + thiosulfate(2-) [cytoplasm]. thiosulfate transport via ABC system, periplasmatic (EC 3.6.3.25), no gene assigned.
- tetradecanoate (n-C14:0) [extracellular] <-> tetradecanoate (n-C14:0) [periplasm]. tetradecanoate (n-C14:0) diffusion extracellular to periplasm, no gene assigned.
- proton [periplasm] + tetradecanoate (n-C14:0) [periplasm] -> proton [cytoplasm] + tetradecanoate (n-C14:0) [cytoplasm]. Tetradecanoate transport via proton symport, periplasmatic, no gene assigned.
- L-tyrosine [extracellular] <-> L-tyrosine [periplasm]. L-tyrosine diffusion extracellular to periplasm, no gene assigned.
- proton [periplasm] + L-tyrosine [periplasm] <-> proton [cytoplasm] + L-tyrosine [cytoplasm]. L-tyrosine reversible transport via proton symport, periplasmatic, no gene assigned.
- uracil [extracellular] <-> uracil [periplasm]. uracil diffusion extracellular to periplasm, no gene assigned.
- proton [periplasm] + uracil [periplasm] -> proton [cytoplasm] + uracil [cytoplasm]. uracil transport in via proton symport, periplasmatic, no gene assigned.
- Urea [extracellular] <-> Urea [periplasm]. Urea diffusion extracellular to periplasm, no gene assigned.
- Urea [periplasm] <-> Urea [cytoplasm]. Urea Transport via Facilitate Diffusion, periplasmatic, no gene assigned.
- L-valine [extracellular] <-> L-valine [periplasm]. L-valine diffusion extracellular to periplasm, no gene assigned.
- ATP [cytoplasm] + Water [cytoplasm] + L-valine [periplasm] -> ADP [cytoplasm] + proton [cytoplasm] + hydrogenphosphate [cytoplasm] + L-valine [cytoplasm]. L-valine transport via ABC system, periplasmatic, no gene assigned.
- proton [periplasm] + L-valine [periplasm] <-> proton [cytoplasm] + L-valine [cytoplasm]. L-valine reversible transport via proton symport, periplasmatic, no gene assigned.
- Sodium [periplasm] + L-valine [periplasm] -> Sodium [cytoplasm] + L-valine [cytoplasm]. L-Valine Transport in via Sodium Symport, periplasmatic, no gene assigned.
- Xanthine [extracellular] <-> Xanthine [periplasm]. Xanthine diffusion extracellular to periplasm, no gene assigned.
- proton [periplasm] + Xanthine [periplasm] -> proton [cytoplasm] + Xanthine [cytoplasm]. xanthine transport in via proton symport, periplasmatic, no gene assigned.